Valine, leucine and isoleucine biosynthesis in Thioploca ingrica
Subsystem of KBase model GCF_000828835.1, a genome-scale metabolic model of Thioploca ingrica. It holds 8 reactions and 6 genes.
The model file names no subsystems; reactions are grouped by the subsystem or pathway that their identifiers have in BiGG, VMH, KEGG or MetaCyc, so a group may be only a fragment of its pathway.

- H2O + Acetyl-CoA + 3-Methyl-2-oxobutanoate -> CoA + H+ + 2-Isopropylmalate in the cytosol. acetyl-CoA:3-methyl-2-oxobutanoate C-acetyltransferase (thioester-hydrolysing, carboxymethyl-forming) (EC 2.3.3.13, 4.1.3.12), encoded by THII_RS19330. KEGG R01213.
- 2-Isopropylmalate <-> H2O + 2-Isopropylmaleate in the cytosol. 2-Isopropylmalate hydro-lyase (EC 4.2.1.33), encoded by THII_RS05085 or THII_RS08955 or (THII_RS08955 and THII_RS05085). KEGG R03968.
- 3-Isopropylmalate <-> H2O + 2-Isopropylmaleate in the cytosol. 3-Isopropylmalate hydro-lyase (EC 4.2.1.33), encoded by THII_RS05085 or THII_RS08955 or (THII_RS05085 and THII_RS08955). KEGG R04001.
- 2-Aceto-2-hydroxybutanoate <-> (R)-3-Hydroxy-3-methyl-2-oxopentanoate in the cytosol. (S)-2-Aceto-2-hydroxybutanoate:NADP+ oxidoreductase (isomerizing) (EC 1.1.1.86, 5.4.99.3), encoded by THII_RS11490. KEGG R05069.
- NADP + 2,3-Dihydroxy-3-methylvalerate <-> NADPH + H+ + (R)-3-Hydroxy-3-methyl-2-oxopentanoate in the cytosol. (R)-2,3-Dihydroxy-3-methylpentanoate:NADP+ oxidoreductase (isomerizing) (EC 1.1.1.86), encoded by THII_RS11490. KEGG R05068.
- NAD + 3-Isopropylmalate <-> NADH + H+ + 2-isopropyl-3-oxosuccinate in the cytosol. 3-Isopropylmalate:NAD+ oxidoreductase (EC 1.1.1.85), encoded by THII_RS05090. KEGG R04426.
- 2,3-Dihydroxy-3-methylvalerate -> H2O + 3MOP in the cytosol. (R)-2,3-Dihydroxy-3-methylpentanoate hydro-lyase (EC 4.2.1.9), encoded by THII_RS11985. KEGG R05070.
- NADP + 2,3-Dihydroxy-isovalerate <-> NADPH + H+ + 2-Oxo-3-hydroxyisovalerate in the cytosol. (R)-2,3-Dihydroxy-3-methylbutanoate:NADP+ oxidoreductase (isomerizing) (EC 1.1.1.86), encoded by THII_RS11490. KEGG R04440.

Genes: THII_RS19330, THII_RS11490, THII_RS05085, THII_RS08955, THII_RS05090, THII_RS11985